Path2Models BMID000000141036: Sulfur metabolism
Organism: Nocardia cyriacigeorgica (strain GUH-2)
12 reactions and 11 genes.
The model assigns no subsystems; reactions are grouped by the KEGG pathway of their KEGG reaction, so a group may be only a fragment of its pathway. Arrows are two-way because the pipeline did not curate directions.

1. O3-acetyl-L-serine:hydrogen-sulfide 2-amino-2-carboxyethyltransferase, EC 2.5.1.47, 2.5.1.49, 2.5.1.65, 4.2.99.8
   acetate + L-cysteine zwitterion <=> O-acetyl-L-serine zwitterion + hydrogen sulfide  (intracellular)
   Genes: NOCYR_1176 or NOCYR_1301 or NOCYR_4030 or NOCYR_4954

2. O4-succinyl-L-homoserine:hydrogen sulfide S-(3-amino-3-carboxypropyl)transferase, EC 2.5.1.-, 2.5.1.48, 4.2.99.9
   O-succinyl-L-homoserinate(1-) + hydrogen sulfide <=> homocysteine zwitterion + succinate(2-)  (intracellular)
   Genes: NOCYR_5198

3. Taurine, 2-oxoglutarate:O2 oxidoreductase (sulfite-forming), EC 1.14.11.17
   CO(2) + ammonioacetaldehyde + succinate(2-) + HSO(3)(-) <=> 2-oxoglutarate + taurine + dioxygen  (intracellular)
   Genes: NOCYR_4376

4. Hydrogen-sulfide:ferredoxin oxidoreductase, EC 1.8.7.1
   8 H(+) + 3 reduced ferredoxin + HSO(3)(-) <=> 3 oxidized ferredoxin + 3 H2O + hydrogen sulfide  (intracellular)
   Genes: NOCYR_1487

5. hydrogen-sulfide:NADP+ oxidoreductase, EC 1.8.1.2, 1.8.2.2
   3 H2O + 3 NADP(+) + hydrogen sulfide <=> 3 H(+) + 3 NADPH + HSO(3)(-)  (intracellular)
   Genes: NOCYR_1487

6. adenosine 3',5'-bisphosphate,sulfite:oxidized-thioredoxin oxidoreductase (3'-phosphoadenosine-5'-phosphosulfate -forming), EC 1.8.4.8
   H(+) + thioredoxin disulfide + adenosine 3',5'-bisphosphate + HSO(3)(-) <=> thioredoxin + 3'-phosphoadenosine-5'-phosphosulfate  (intracellular)
   Genes: NOCYR_1486

7. ATP:adenylylsulfate 3'-phosphotransferase, EC 2.7.1.25
   H(+) + 3'-phosphoadenosine-5'-phosphosulfate + ADP <=> adenosine 5'-phosphosulfate + ATP  (intracellular)
   Genes: NOCYR_2533

8. ATP:sulfate adenylyltransferase, EC 2.7.7.4
   H(+) + ATP + sulfate <=> diphosphate(3-) + adenosine 5'-phosphosulfate  (intracellular)
   Genes: NOCYR_1485 or NOCYR_2533 or NOCYR_2534

9. 3'-Phospho-5'-adenylyl sulfate 3'-phosphohydrolase, EC 3.1.3.7
   H2O + 3'-phosphoadenosine-5'-phosphosulfate <=> adenosine 5'-phosphosulfate + phosphate  (intracellular)
   Genes: NOCYR_2533

10. ADP:sulfate adenylyltransferase, EC 2.7.7.5
   H(+) + sulfate + ADP <=> adenosine 5'-phosphosulfate + phosphate  (intracellular)
   Genes: NOCYR_1485 or NOCYR_2533 or NOCYR_2534

11. Adenylylsulfate sulfohydrolase, EC 3.6.2.1
   H2O + adenosine 5'-phosphosulfate <=> 2 H(+) + AMP + sulfate  (intracellular)
   Genes: NOCYR_1485 or NOCYR_2533 or NOCYR_2534

12. hydrogen-sulfide:acceptor oxidoreductase, EC 1.8.99.1
   3 H2O + hydrogen sulfide + an oxidized electron acceptor <=> 6 H(+) + AH2 + HSO(3)(-)  (intracellular)
   Genes: NOCYR_1487

Genes: NOCYR_1485, NOCYR_2533, NOCYR_2534, NOCYR_5198, NOCYR_1176, NOCYR_1301, NOCYR_4030, NOCYR_4954, NOCYR_4376, NOCYR_1487, NOCYR_1486